A KEGG organism pathway
Organism: Hydrogenophaga sp. ANAO-22 (Prokaryotes > Bacteria > Betaproteobacteria > Hydrogenophaga)
Genes are placed on KEGG's reference pathway by orthology. The organism may not use every step.

Reaction sequence 1:
1. Pimeloyl-[acyl-carrier protein] => 8-Amino-7-oxononanoate. Pimeloyl-[acyl-carrier protein] + L-Alanine <=> 8-Amino-7-oxononanoate + Acyl-carrier protein + CO2 (R10124, EC 2.3.1.47). Catalysed by 8-amino-7-oxononanoate synthase: ABSY19_25585.
2. New starting compound: Pimeloyl-CoA => 8-Amino-7-oxononanoate. Pimeloyl-CoA + L-Alanine <=> 8-Amino-7-oxononanoate + CoA + CO2 (R03210, EC 2.3.1.47). Catalysed by 8-amino-7-oxononanoate synthase: ABSY19_25585.
3. 8-Amino-7-oxononanoate => 7,8-Diaminononanoate. S-Adenosyl-L-methionine + 8-Amino-7-oxononanoate <=> S-Adenosyl-4-methylthio-2-oxobutanoate + 7,8-Diaminononanoate (R03231, EC 2.6.1.62). Catalysed by adenosylmethionine---8-amino-7-oxononanoate aminotransferase: ABSY19_25575.
4. 7,8-Diaminononanoate => Dethiobiotin. ATP + 7,8-Diaminononanoate + CO2 <=> ADP + Orthophosphate + Dethiobiotin (R03182, EC 6.3.3.3). Catalysed by dethiobiotin synthetase: bioD (ABSY19_25580).
5. Dethiobiotin => Biotin. Dethiobiotin + Sulfur donor + 2 S-Adenosyl-L-methionine + 2 e- + 2 H+ <=> Biotin + 2 L-Methionine + 2 5'-Deoxyadenosine (R01078, EC 2.8.1.6). Catalysed by biotin synthase: bioB (ABSY19_20955), bioB (ABSY19_25570).

Reaction sequence 2 (genes listed for only part of it):
1. Malonyl-[acyl-carrier protein] => Malonyl-[acp] methyl ester. S-Adenosyl-L-methionine + Malonyl-[acyl-carrier protein] <=> S-Adenosyl-L-homocysteine + Malonyl-[acp] methyl ester (R09543, EC 2.1.1.197). Catalysed by malonyl-CoA O-methyltransferase: ABSY19_19400.
2. Malonyl-[acp] methyl ester => 3-Ketoglutaryl-[acp] methyl ester. Malonyl-[acp] methyl ester + Malonyl-[acyl-carrier protein] <=> 3-Ketoglutaryl-[acp] methyl ester + CO2 + Acyl-carrier protein (R10115, EC 2.3.1.179, 2.3.1.41). Catalysed by 3-oxoacyl-[acyl-carrier-protein] synthase I: ABSY19_11840; 3-oxoacyl-[acyl-carrier-protein] synthase II: ABSY19_11900, fabF (ABSY19_22065).
3. 3-Ketoglutaryl-[acp] methyl ester => 3-Hydroxyglutaryl-[acp] methyl ester. 3-Ketoglutaryl-[acp] methyl ester + NADPH + H+ <=> 3-Hydroxyglutaryl-[acp] methyl ester + NADP+ (R10116, EC 1.1.1.100). Catalysed by 3-oxoacyl-[acyl-carrier protein] reductase: fabG (ABSY19_01240), ABSY19_04315, ABSY19_05050, fabG (ABSY19_07960), ABSY19_09885, ABSY19_11530, fabG (ABSY19_11825), ABSY19_16260, ABSY19_19755, ABSY19_21090, ABSY19_21455, fabG (ABSY19_22055), ABSY19_22480, ABSY19_23400, ABSY19_24280.
4. 3-Hydroxyglutaryl-[acp] methyl ester => Enoylglutaryl-[acp] methyl ester. 3-Hydroxyglutaryl-[acp] methyl ester <=> Enoylglutaryl-[acp] methyl ester + H2O (R10117, EC 4.2.1.59). Catalysed by 3-hydroxyacyl-[acyl-carrier-protein] dehydratase: fabZ (ABSY19_01640).
5. Enoylglutaryl-[acp] methyl ester => Glutaryl-[acp] methyl ester. Enoylglutaryl-[acp] methyl ester + NADPH + H+ <=> Glutaryl-[acp] methyl ester + NADP+ (R10118, EC 1.3.1.10). Catalysed by enoyl-[acyl-carrier protein] reductase I: fabI (ABSY19_27335).
6. Glutaryl-[acp] methyl ester => 3-Ketopimeloyl-[acp] methyl ester. Glutaryl-[acp] methyl ester + Malonyl-[acyl-carrier protein] <=> 3-Ketopimeloyl-[acp] methyl ester + CO2 + Acyl-carrier protein (R10119, EC 2.3.1.179, 2.3.1.41). Catalysed by 3-oxoacyl-[acyl-carrier-protein] synthase I: ABSY19_11840; 3-oxoacyl-[acyl-carrier-protein] synthase II: ABSY19_11900, fabF.
7. 3-Ketopimeloyl-[acp] methyl ester => 3-Hydroxypimeloyl-[acp] methyl ester. 3-Ketopimeloyl-[acp] methyl ester + NADPH + H+ <=> 3-Hydroxypimeloyl-[acp] methyl ester + NADP+ (R10120, EC 1.1.1.100). Catalysed by 3-oxoacyl-[acyl-carrier protein] reductase: fabG, ABSY19_04315, ABSY19_05050, ABSY19_09885, ABSY19_11530, ABSY19_16260, ABSY19_19755, ABSY19_21090, ABSY19_21455, ABSY19_22480, ABSY19_23400, ABSY19_24280.
8. 3-Hydroxypimeloyl-[acp] methyl ester => Enoylpimeloyl-[acp] methyl ester. 3-Hydroxypimeloyl-[acp] methyl ester <=> Enoylpimeloyl-[acp] methyl ester + H2O (R10121, EC 4.2.1.59). Catalysed by 3-hydroxyacyl-[acyl-carrier-protein] dehydratase: fabZ.
9. Enoylpimeloyl-[acp] methyl ester => Pimeloyl-[acyl-carrier protein] methyl ester. Enoylpimeloyl-[acp] methyl ester + NADPH + H+ <=> Pimeloyl-[acyl-carrier protein] methyl ester + NADP+ (R10122, EC 1.3.1.10). Catalysed by enoyl-[acyl-carrier protein] reductase I: fabI.
10. Pimeloyl-[acyl-carrier protein] methyl ester => Pimeloyl-[acyl-carrier protein]. Reaction R09725. No gene is listed for this step.

Further reactions:
8-Amino-7-(carboxyamino)nonanoate => Dethiobiotin. 8-Amino-7-(carboxyamino)nonanoate + ATP <=> Dethiobiotin + ADP + Orthophosphate (R12934, EC 6.3.3.3). Catalysed by dethiobiotin synthetase: bioD.
Biotin => Biotinyl-5'-AMP. ATP + Biotin <=> Diphosphate + Biotinyl-5'-AMP (R01074, EC 6.3.4.15). Catalysed by BirA family transcriptional regulator, biotin operon repressor / biotin---[acetyl-CoA-carboxylase] ligase: ABSY19_15220.
Biotinyl-5'-AMP => Holo-[carboxylase]. Biotinyl-5'-AMP + Apo-[carboxylase] <=> AMP + Holo-[carboxylase] (R05145, EC 6.3.4.15). Catalysed by BirA family transcriptional regulator, biotin operon repressor / biotin---[acetyl-CoA-carboxylase] ligase: ABSY19_15220.
Biotin sulfoxide => Biotin. Biotin sulfoxide + NADPH + H+ <=> Biotin + NADP+ + H2O (R10127, EC 1.-.-.-). Catalysed by biotin/methionine sulfoxide reductase: ABSY19_11550, ABSY19_11555, ABSY19_22915.

Name of this pathway: Biotin metabolism - Hydrogenophaga sp. ANAO-22
KEGG pathway hyda00780
Class: Metabolism > Metabolism of cofactors and vitamins

Modules complete in this genome:
Biotin biosynthesis, pimeloyl-ACP/CoA => biotin (M00123)
